Glyoxylate and dicarboxylate metabolism in Stoquefichus massiliensis AP9
Subsystem of AGORA 1.03 Stoquefichus massiliensis AP9, a genome-scale metabolic model of Stoquefichus massiliensis AP9. It holds 8 reactions and 9 genes.

- carbon dioxide + glycolaldehyde → proton + 3-hydroxypyruvate in the cytosol. Glycoaldehyde:CO2 ligase, encoded by g.208018.CDS.3093.
- glyoxylate + Water + Nicotinamide adenine dinucleotide → 2 proton + Nicotinamide adenine dinucleotide - reduced + oxalate(2-) in the cytosol. Glyoxylate Oxidase, encoded by g.208018.CDS.1521.
- proton + (S)-lactaldehyde + Nicotinamide adenine dinucleotide - reduced ⇌ (S)-propane-1,2-diol + Nicotinamide adenine dinucleotide in the cytosol. lacaldehyde reductase (S-propane-1,2-diol forming) (EC 1.1.1.77), encoded by g.208018.CDS.1857 or g.208018.CDS.1857.
- 2-phosphonatoglycolate(3-) + Water → glycolate + hydrogenphosphate in the cytosol. Phosphoglycolate Phosphatase (EC 3.1.3.18), encoded by g.208018.CDS.2729 or g.208018.CDS.2906.
- L-tartrate → Water + Oxaloacetate in the cytosol. L(+)-tartrate dehydratase (EC 4.2.1.32), encoded by g.208018.CDS.1782 or g.208018.CDS.1593.
- 2-Hydroxy-3-oxopropanoate + proton + Nicotinamide adenine dinucleotide - reduced ⇌ D-glycerate + Nicotinamide adenine dinucleotide in the cytosol. tartronate semialdehyde reductase (EC 1.1.1, 1.1.1.60), encoded by g.208018.CDS.2258 or g.208018.CDS.2258.
- ATP + D-glycerate → D-Glycerate 2-phosphate + ADP + proton in the cytosol. Glycerate Kinase (EC 2.7.1.165, 2.7.1.31), encoded by g.208018.CDS.2094.
- 2-Hydroxy-3-oxopropanoate + proton + Nicotinamide adenine dinucleotide phosphate - reduced → D-glycerate + Nicotinamide adenine dinucleotide phosphate in the cytosol. tartronate semialdehyde reductase, NADP, encoded by g.208018.CDS.2258 or g.208018.CDS.2258.

Genes: g.208018.CDS.3093, g.208018.CDS.1521, g.208018.CDS.2094, g.208018.CDS.1857, g.208018.CDS.2729, g.208018.CDS.2906, g.208018.CDS.1782, g.208018.CDS.1593, g.208018.CDS.2258